# Starch and sucrose metabolism - Vibrio sp. sp1
KEGG pathway vip00500
Organism: Vibrio sp. sp1 (Prokaryotes > Bacteria > other Gammaproteobacteria > Vibrio)
Genes are placed on KEGG's reference pathway by orthology. The organism may not use every step.
Class: Metabolism > Carbohydrate metabolism

Glycogen biosynthesis, glucose-1P => glycogen/starch (module M00854, complete in this genome):
1. D-Glucose 1-phosphate => UDP-glucose. UTP + D-Glucose 1-phosphate <=> Diphosphate + UDP-glucose (R00289, EC 2.7.7.9). Catalysed by UTP--glucose-1-phosphate uridylyltransferase: galU (H9L11_04750).
2. UDP-glucose => Amylose. Reaction R00292. No gene is listed for this step.
3. From the substrate of step 1: D-Glucose 1-phosphate => ADP-glucose. ATP + D-Glucose 1-phosphate <=> Diphosphate + ADP-glucose (R00948, EC 2.7.7.27). Catalysed by glucose-1-phosphate adenylyltransferase: glgC (H9L11_12110), glgC (H9L11_21370).
4. ADP-glucose => Amylose. ADP-glucose + Amylose <=> ADP + Amylose (R02421, EC 2.4.1.21). Catalysed by starch synthase: glgA (H9L11_12115).
5. Amylose <=> Starch (R02110, EC 2.4.1.18). Catalysed by 1,4-alpha-glucan branching enzyme: glgB (H9L11_17830).

Glycogen degradation, glycogen => glucose-6P (module M00855, complete in this genome):
1. Starch => D-Glucose 1-phosphate. Starch + Orthophosphate <=> Amylose + D-Glucose 1-phosphate (R02111, EC 2.4.1.1). Catalysed by glycogen phosphorylase: H9L11_17820; 4-alpha-glucanotransferase: malQ (H9L11_17825); pullulanase: pulA (H9L11_17750).
2. D-Glucose 1-phosphate <=> D-Glucose 6-phosphate (R08639, EC 5.4.2.2). Catalysed by phosphoglucomutase: pgm (H9L11_11225).

Further reactions:
* Starch => Maltodextrin. Starch + n H2O <=> (n+1) Maltodextrin (R11261, EC 3.2.1.68). Catalysed by isoamylase: glgX (H9L11_17720).
* D-Glucose 6-phosphate <=> D-Fructose 6-phosphate (R00771, EC 5.3.1.9). Catalysed by glucose-6-phosphate isomerase: pgi (H9L11_04880).
* alpha,alpha'-Trehalose 6-phosphate => D-Glucose + D-Glucose 6-phosphate. H2O + alpha,alpha'-Trehalose 6-phosphate <=> D-Glucose + D-Glucose 6-phosphate (R00837, EC 3.2.1.93). Catalysed by trehalose-6-phosphate hydrolase: treC (H9L11_10550).
* alpha,alpha-Trehalose => alpha,alpha'-Trehalose 6-phosphate. alpha,alpha-Trehalose + Protein N(pi)-phospho-L-histidine <=> alpha,alpha'-Trehalose 6-phosphate + Protein histidine (R02780, EC 2.7.1.201). Catalysed by sugar PTS system EIIA component: crr (H9L11_11020); trehalose PTS system EIIBC or EIIBCA component: treB (H9L11_10545).
* Cellobiose => 6-Phospho-beta-D-glucosyl-(1,4)-D-glucose. Protein N(pi)-phospho-L-histidine + Cellobiose <=> Protein histidine + 6-Phospho-beta-D-glucosyl-(1,4)-D-glucose (R11172, EC 2.7.1.205). Catalysed by cellobiose PTS system EIIA component: H9L11_04410; cellobiose PTS system EIIB component: H9L11_04420; cellobiose PTS system EIIC component: H9L11_04415.
* 6-Phospho-beta-D-glucosyl-(1,4)-D-glucose => D-Glucose 6-phosphate + D-Glucose. 6-Phospho-beta-D-glucosyl-(1,4)-D-glucose + H2O <=> D-Glucose + D-Glucose 6-phosphate (R00839, EC 3.2.1.86). Catalysed by 6-phospho-beta-glucosidase: H9L11_04405; 6-phospho-beta-glucosidase: ascB (H9L11_16355).
* Starch <=> Dextrin + Maltose (R02112, EC 3.2.1.1). Catalysed by alpha-amylase: H9L11_06925, H9L11_17840, H9L11_19215, amyS (H9L11_20725).
* Maltose => D-Glucose. Maltose + H2O <=> 2 D-Glucose (R00028, EC 3.2.1.20). Catalysed by alpha-glucosidase: malZ (H9L11_01605).
* Maltose => Maltose 6'-phosphate. Protein N(pi)-phospho-L-histidine + Maltose <=> Protein histidine + Maltose 6'-phosphate (R04111, EC 2.7.1.208). Catalysed by alpha-glucoside PTS system EIICB component: H9L11_22405; sugar PTS system EIIA component: crr.
* Maltose => D-Glucose + Amylose. Amylose + n D-Glucose <=> n Maltose (R05196, EC 2.4.1.25). Catalysed by 4-alpha-glucanotransferase: malQ.
* Maltodextrin => Maltose. Maltodextrin + H2O <=> Maltose (R11262, EC 3.2.1.1). Catalysed by alpha-amylase: H9L11_06925, H9L11_17840, H9L11_19215, amyS.
* Sucrose => D-Glucose + D-Fructose. Sucrose + H2O <=> D-Fructose + D-Glucose (R00801, EC 3.2.1.20, 3.2.1.26). Catalysed by alpha-glucosidase: malZ; beta-fructofuranosidase: H9L11_23305.
* D-Fructose => D-Fructose 6-phosphate. ATP + D-Fructose <=> ADP + D-Fructose 6-phosphate (R00760, EC 2.7.1.4). Catalysed by fructokinase: H9L11_23310.
* Sucrose => Sucrose 6-phosphate. Sucrose + Protein N(pi)-phospho-L-histidine <=> Sucrose 6-phosphate + Protein histidine (R00811, EC 2.7.1.211). Catalysed by sucrose PTS system EIIBCA or EIIBC component: H9L11_23315.
* Sucrose 6-phosphate => D-Fructose + D-Glucose 6-phosphate. Sucrose 6-phosphate + H2O <=> D-Fructose + D-Glucose 6-phosphate (R03921, EC 3.2.1.26). Catalysed by beta-fructofuranosidase: H9L11_23305.

Modules complete in this genome:
* Glycogen degradation, glycogen => glucose-6P (M00855)
* Glycogen biosynthesis, glucose-1P => glycogen/starch (M00854)
